Degradation of aromatic compounds - Leptotrichia alba
KEGG pathway lala01220
Organism: Leptotrichia alba (Prokaryotes > Bacteria > Fusobacteriota > Leptotrichia)
Projected from a reference pathway through KEGG orthologs, so not all of it need apply to this organism.
Only part of this genome's gene assignments is listed here.
Class: Pathway map

Reactions:
  Acetaldehyde => Acetyl-CoA. Acetaldehyde + CoA + NAD+ <=> Acetyl-CoA + NADH + H+ (R00228, EC 1.2.1.10). Catalysed by acetaldehyde dehydrogenase / alcohol dehydrogenase: adhE (AB8B28_10440).
  1-Hydroxymethylnaphthalene => 1-Naphthaldehyde. 1-Hydroxymethylnaphthalene + NAD+ <=> 1-Naphthaldehyde + NADH + H+ (R06917, EC 1.1.1.1). Catalysed by acetaldehyde dehydrogenase / alcohol dehydrogenase: adhE; alcohol dehydrogenase, propanol-preferring: adhP (AB8B28_08960).
  (2-Naphthyl)methanol => 2-Naphthaldehyde. (2-Naphthyl)methanol + NAD+ <=> 2-Naphthaldehyde + NADH + H+ (R06927, EC 1.1.1.1). Catalysed by acetaldehyde dehydrogenase / alcohol dehydrogenase: adhE; alcohol dehydrogenase, propanol-preferring: adhP.
